formaldehyde assimilation II (assimilatory RuMP Cycle) in an organism or community that the file does not name
Subsystem of SRR22360846_bin.1 (ParkinsonLab/Chicken_microbiome), a genome-scale metabolic model of an organism or community that the file does not name. It holds 13 reactions and 2 genes.

- D-fructose-1,6-bisphosphate ⇌ Glyceraldehyde3-phosphate + Glycerone-phosphate in the cytosol. D-fructose-1,6-bisphosphate D-glyceraldehyde-3-phosphate-lyase (glycerone-phosphate-forming) (EC 4.1.2.13, 4.1.2.7), encoded by k141_15270_52791_51955. KEGG R01068; MetaNetX MNXR99459.
- Sedoheptulose 1,7-bisphosphate ⇌ D-Erythrose4-phosphate + Glycerone-phosphate in the cytosol. Sedoheptulose 1,7-bisphosphate D-glyceraldehyde-3-phosphate-lyase (EC 4.1.2.13, 4.1.2.7), encoded by k141_15270_52791_51955. KEGG R01829; MetaNetX MNXR99461.
- D-fructose-1-phosphate ⇌ D-Glyceraldehyde + Glycerone-phosphate in the cytosol. D-Fructose 1-phosphate D-glyceraldehyde-3-phosphate-lyase (EC 4.1.2.13, 4.1.2.7), encoded by k141_15270_52791_51955. KEGG R02568; MetaNetX MNXR99460.
- 1,6-di-O-phosphonato-beta-D-fructofuranose ⇌ Glyceraldehyde3-phosphate + Glycerone-phosphate in the cytosol. beta-D-fructose-1,6-bisphosphate D-glyceraldehyde-3-phosphate-lyase (glycerone-phosphate-forming) (EC 4.1.2.13, 4.1.2.7), encoded by k141_15270_52791_51955.
- D-fructose-6-phosphate + Glyceraldehyde3-phosphate ⇌ D-Xylulose5-phosphate + D-Erythrose4-phosphate in the cytosol. D-Fructose 6-phosphate:D-glyceraldehyde-3-phosphate glycolaldehyde transferase (EC 2.2.1.1), encoded by k141_14687_7151_9106. KEGG R01067; MetaNetX MNXR106812.
- Glyceraldehyde3-phosphate + Sedoheptulose7-phosphate ⇌ ribose-5-phosphate + D-Xylulose5-phosphate in the cytosol. Sedoheptulose-7-phosphate:D-glyceraldehyde-3-phosphate glycolaldehyde transferase (EC 2.2.1.1), encoded by k141_14687_7151_9106. MetaNetX MNXR107105.
- ribose-5-phosphate + Aminofructose 6-phosphate ⇌ Sedoheptulose7-phosphate + Iminoerythrose 4-phosphate in the cytosol. sedoheptulose-7-phosphate:D-glyceraldehyde-3-phosphate glycolaldehydetransferase (EC 2.2.1.1), encoded by k141_14687_7151_9106. MetaNetX MNXR110376.
- Sedoheptulose7-phosphate + TPP ⇌ ribose-5-phosphate + 2-(1,2-Dihydroxyethyl)-TPP in the cytosol. D-Sedoheptulose-7-phosphate:thiamin diphosphate glycolaldehydetransferase (EC 2.2.1.1), encoded by k141_14687_7151_9106. MetaNetX MNXR110600.
- D-Xylulose5-phosphate + TPP ⇌ Glyceraldehyde3-phosphate + 2-(1,2-Dihydroxyethyl)-TPP in the cytosol. D-xylulose-5-phosphate:thiamin diphosphate glycolaldehydetransferase (EC 2.2.1.1), encoded by k141_14687_7151_9106. KEGG R06861; MetaNetX MNXR110598.
- Glyceraldehyde3-phosphate + Sedoheptulose7-phosphate ⇌ D-Xylulose5-phosphate + alpha-D-Ribose 5-phosphate in the cytosol. Sedoheptulose-7-phosphate:D-glyceraldehyde-3-phosphate glycolaldehyde transferase (EC 2.2.1.1), encoded by k141_14687_7151_9106.
- Glyceraldehyde3-phosphate + 6-O-phosphonato-beta-D-fructofuranose ⇌ D-Xylulose5-phosphate + D-Erythrose4-phosphate in the cytosol. beta-D-Fructose 6-phosphate:D-glyceraldehyde-3-phosphate glycolaldehyde transferase (EC 2.2.1.1), encoded by k141_14687_7151_9106.
- Aminofructose 6-phosphate + alpha-D-Ribose 5-phosphate ⇌ Sedoheptulose7-phosphate + Iminoerythrose 4-phosphate in the cytosol. sedoheptulose-7-phosphate:D-glyceraldehyde-3-phosphate glycolaldehydetransferase (EC 2.2.1.1), encoded by k141_14687_7151_9106.
- Sedoheptulose7-phosphate + TPP ⇌ 2-(1,2-Dihydroxyethyl)-TPP + alpha-D-Ribose 5-phosphate in the cytosol. D-Sedoheptulose-7-phosphate:thiamin diphosphate glycolaldehydetransferase (EC 2.2.1.1), encoded by k141_14687_7151_9106.

Genes: k141_14687_7151_9106, k141_15270_52791_51955